One subsystem of AGORA2 Alistipes timonensis JC136, a genome-scale metabolic model of Alistipes timonensis JC136, version 2.01: 140 reactions.

reaction | equation | compartment | EC | gene rule | PMID
meso-2,6-Diaminoheptanedioate diffusion extracellular to periplasm | meso-2,6-Diaminoheptanedioate [extracellular space] ⇌ meso-2,6-Diaminoheptanedioate [periplasm] | several | - | - | -
M-diaminopimelic acid ABC transport, periplasmatic | meso-2,6-Diaminoheptanedioate [periplasm] + ATP [cytosol] + H2O [cytosol] → meso-2,6-Diaminoheptanedioate [cytosol] + ADP [cytosol] + H+ [cytosol] + phosphate [cytosol] | several | - | - | -
2-Oxobutanoate diffusion extracellular to periplasm | 2-Oxobutanoate [extracellular space] ⇌ 2-Oxobutanoate [periplasm] | several | - | - | -
2-Oxobutanoate transport via proton symport, reversible, periplasmatic | 2-Oxobutanoate [periplasm] + H+ [periplasm] ⇌ 2-Oxobutanoate [cytosol] + H+ [cytosol] | several | - | - | -
acetate diffusion extracellular to periplasm | Acetate [extracellular space] ⇌ Acetate [periplasm] | several | - | - | -
acetate transporter, periplasmatic | Acetate [periplasm] ⇌ Acetate [cytosol] | several | - | - | -
Adenosine diffusion extracellular to periplasm | Adenosine [extracellular space] ⇌ Adenosine [periplasm] | several | - | - | -
Adenosine Transport Cnt3, periplasmatic | Adenosine [periplasm] + H+ [periplasm] ⇌ Adenosine [cytosol] + H+ [cytosol] | several | - | - | -
Adenosylcobalamin diffusion extracellular to periplasm | Adenosylcobalamin [extracellular space] ⇌ Adenosylcobalamin [periplasm] | several | - | - | -
Adenosylcobalamin transport via ABC system, periplasmatic | Adenosylcobalamin [periplasm] + ATP [cytosol] + H2O [cytosol] → Adenosylcobalamin [cytosol] + ADP [cytosol] + H+ [cytosol] + phosphate [cytosol] | several | - | - | -
L-arginine diffusion extracellular to periplasm | L-arginine [extracellular space] ⇌ L-arginine [periplasm] | several | - | - | -
L-arginine transport via ABC system, periplasmatic | L-arginine [periplasm] + ATP [cytosol] + H2O [cytosol] → ADP [cytosol] + L-arginine [cytosol] + H+ [cytosol] + phosphate [cytosol] | several | 3.6.3.21 | - | -
calcium(2+) diffusion extracellular to periplasm | calcium(2+) [extracellular space] ⇌ calcium(2+) [periplasm] | several | 3.6.3.8 | - | -
Calcium transport via proton antiport, irreversible, periplasmatic | calcium(2+) [periplasm] + H+ [cytosol] → calcium(2+) [cytosol] + H+ [periplasm] | several | - | - | -
Cob(I)alamin diffusion extracellular to periplasm | Cob(I)alamin [extracellular space] ⇌ Cob(I)alamin [periplasm] | several | - | - | -
Cob(1)alamin transport via ABC system, periplasmatic | ATP [cytosol] + Cob(I)alamin [periplasm] + H2O [cytosol] → ADP [cytosol] + Cob(I)alamin [cytosol] + H+ [cytosol] + phosphate [cytosol] | several | 3.6.3.33 | - | -
Cob(II)alamin diffusion extracellular to periplasm | Cob(II)alamin [extracellular space] ⇌ Cob(II)alamin [periplasm] | several | - | - | -
Cob(II)alamin transport via ABC system, periplasmatic | ATP [cytosol] + Cob(II)alamin [periplasm] + H2O [cytosol] → ADP [cytosol] + Cob(II)alamin [cytosol] + H+ [cytosol] + phosphate [cytosol] | several | - | - | -
cadmium transport out via ABC system, periplasmatic | ATP [cytosol] + Cadmium [cytosol] + H2O [cytosol] → ADP [cytosol] + Cadmium [periplasm] + H+ [cytosol] + phosphate [cytosol] | several | - | - | -
cadmium transport out via antiport, reversible, periplasmatic | Cadmium [cytosol] + H+ [periplasm] + potassium [periplasm] ⇌ Cadmium [periplasm] + H+ [cytosol] + potassium [cytosol] | several | - | - | -
Cadmium diffusion extracellular to periplasm | Cadmium [extracellular space] ⇌ Cadmium [periplasm] | several | - | - | -
potassium transport via uniport reversible (facilitated diffusion), periplasmatic | potassium [periplasm] ⇌ potassium [cytosol] | several | - | - | -
potassium proton antiporter irreversible, periplasmatic | H+ [periplasm] + potassium [cytosol] → H+ [cytosol] + potassium [periplasm] | several | - | - | -
potassium diffusion extracellular to periplasm | potassium [extracellular space] ⇌ potassium [periplasm] | several | - | - | -
ZN2t4, periplasmatic | H+ [periplasm] + potassium [periplasm] + Zinc [cytosol] ⇌ H+ [cytosol] + potassium [cytosol] + Zinc [periplasm] | several | - | - | -
Zinc diffusion extracellular to periplasm | Zinc [extracellular space] ⇌ Zinc [periplasm] | several | - | - | -
zinc transport via ABC system, periplasmatic | ATP [cytosol] + H2O [cytosol] + Zinc [periplasm] → ADP [cytosol] + H+ [cytosol] + phosphate [cytosol] + Zinc [cytosol] | several | 3.6.3.5 | - | -
L-cysteinylglycine diffusion extracellular to periplasm | L-cysteinylglycine [extracellular space] ⇌ L-cysteinylglycine [periplasm] | several | - | - | -
Cys-Gly Transport in via Proton Symport, periplasmatic | L-cysteinylglycine [periplasm] + 2 H+ [periplasm] → L-cysteinylglycine [cytosol] + 2 H+ [cytosol] | several | - | - | -
Citrate diffusion extracellular to periplasm | Citrate [extracellular space] ⇌ Citrate [periplasm] | several | - | - | -
iron (III) dicitrate transport via ABC system, periplasmatic | ATP [cytosol] + 2 Citrate [periplasm] + Fe3+ [periplasm] + H2O [cytosol] → ADP [cytosol] + 2 Citrate [cytosol] + Fe3+ [cytosol] + H+ [cytosol] + phosphate [cytosol] | several | - | - | -
Chloride diffusion extracellular to periplasm | Chloride [extracellular space] ⇌ Chloride [periplasm] | several | - | - | -
Major Facilitator(MFS) TCDB:2.A.1.14.6, periplasmatic | Chloride [periplasm] ⇌ Chloride [cytosol] | several | - | - | -
carbon dioxide diffusion extracellular to periplasm | CO2 [extracellular space] ⇌ CO2 [periplasm] | several | - | - | -
CO2 Transporter via Diffusion, periplasmatic | CO2 [periplasm] ⇌ CO2 [cytosol] | several | - | - | -
Co2+ diffusion extracellular to periplasm | Co2+ [extracellular space] ⇌ Co2+ [periplasm] | several | - | - | -
cobalt transport in/out via permease (no H+), periplasmatic | Co2+ [cytosol] ⇌ Co2+ [periplasm] | several | - | - | -
chromate transport out via proton antiport, periplasmatic | chromate [cytosol] + H+ [periplasm] ⇌ chromate [periplasm] + H+ [cytosol] | several | - | - | -
chromate diffusion extracellular to periplasm | chromate [extracellular space] ⇌ chromate [periplasm] | several | - | - | -
Cu2+ diffusion extracellular to periplasm | Cu2+ [extracellular space] ⇌ Cu2+ [periplasm] | several | - | - | -
Copper transport via ABC system, periplasmatic | ATP [cytosol] + Cu2+ [periplasm] + H2O [cytosol] → ADP [cytosol] + Cu2+ [cytosol] + H+ [cytosol] + phosphate [cytosol] | several | - | - | -
Copper export via ATPase, periplasmatic | ATP [cytosol] + Cu2+ [cytosol] + H2O [cytosol] → ADP [cytosol] + Cu2+ [periplasm] + H+ [cytosol] + phosphate [cytosol] | several | - | - | -
Cytidine diffusion extracellular to periplasm | Cytidine [extracellular space] ⇌ Cytidine [periplasm] | several | - | - | -
Cytidine Transport in via Proton Symport, Reversible, periplasmatic | Cytidine [periplasm] + H+ [periplasm] ⇌ Cytidine [cytosol] + H+ [cytosol] | several | - | - | -
2-deoxyadenosine diffusion extracellular to periplasm | 2-deoxyadenosine [extracellular space] ⇌ 2-deoxyadenosine [periplasm] | several | - | - | -
deoxyadenosine transport in via proton symport reversible, periplasmatic | 2-deoxyadenosine [periplasm] + H+ [periplasm] ⇌ 2-deoxyadenosine [cytosol] + H+ [cytosol] | several | - | - | -
Deoxycytidine diffusion extracellular to periplasm | Deoxycytidine [extracellular space] ⇌ Deoxycytidine [periplasm] | several | - | - | -
deoxycytidine transport in via proton symport reversible, periplasmatic | Deoxycytidine [periplasm] + H+ [periplasm] ⇌ Deoxycytidine [cytosol] + H+ [cytosol] | several | - | - | -
Deoxyguanosine diffusion extracellular to periplasm | Deoxyguanosine [extracellular space] ⇌ Deoxyguanosine [periplasm] | several | - | - | -
deoxyguanosine transport in via proton symport, periplasmatic | Deoxyguanosine [periplasm] + H+ [periplasm] → Deoxyguanosine [cytosol] + H+ [cytosol] | several | - | - | -
Deoxyinosine diffusion extracellular to periplasm | Deoxyinosine [extracellular space] ⇌ Deoxyinosine [periplasm] | several | - | - | -
deoxyinosine transport in via proton symport, periplasmatic | Deoxyinosine [periplasm] + H+ [periplasm] → Deoxyinosine [cytosol] + H+ [cytosol] | several | - | - | -
Deoxyuridine diffusion extracellular to periplasm | Deoxyuridine [extracellular space] ⇌ Deoxyuridine [periplasm] | several | - | - | -
deoxyuridine transport in via proton symport, periplasmatic | Deoxyuridine [periplasm] + H+ [periplasm] → Deoxyuridine [cytosol] + H+ [cytosol] | several | - | - | -
Fe2+ diffusion extracellular to periplasm | Fe2+ [extracellular space] ⇌ Fe2+ [periplasm] | several | - | - | -
iron (II) transport via ABC system, periplasmatic | ATP [cytosol] + Fe2+ [periplasm] + H2O [cytosol] → ADP [cytosol] + Fe2+ [cytosol] + H+ [cytosol] + phosphate [cytosol] | several | - | - | -
Fe3+ diffusion extracellular to periplasm | Fe3+ [extracellular space] ⇌ Fe3+ [periplasm] | several | - | - | -
iron (III) transport via ABC system, periplasmatic | ATP [cytosol] + Fe3+ [periplasm] + H2O [cytosol] → ADP [cytosol] + Fe3+ [cytosol] + H+ [cytosol] + phosphate [cytosol] | several | 3.6.3.30 | - | -
Folate diffusion extracellular to periplasm | Folate [extracellular space] ⇌ Folate [periplasm] | several | - | - | -
FOLt, periplasmatic | Folate [periplasm] + H+ [periplasm] ⇌ Folate [cytosol] + H+ [cytosol] | several | - | - | -
Formate diffusion extracellular to periplasm | Formate [extracellular space] ⇌ Formate [periplasm] | several | - | - | -
formate transport in via proton symport, periplasmatic | Formate [periplasm] + H+ [periplasm] ⇌ Formate [cytosol] + H+ [cytosol] | several | - | - | -
Fumarate diffusion extracellular to periplasm | Fumarate [extracellular space] ⇌ Fumarate [periplasm] | several | - | - | -
fumarate irreversible transport via symport, periplasmatic | Fumarate [periplasm] + H+ [periplasm] → Fumarate [cytosol] + H+ [cytosol] | several | - | - | -
galacturonate transport in via proton symport, periplasmatic | D-Galacturonate [cytosol] + H+ [cytosol] ⇌ D-Galacturonate [periplasm] + H+ [periplasm] | several | - | - | -
D-Galacturonate diffusion extracellular to periplasm | D-Galacturonate [extracellular space] ⇌ D-Galacturonate [periplasm] | several | - | - | -
D-glucuronate diffusion extracellular to periplasm | D-glucuronate [extracellular space] ⇌ D-glucuronate [periplasm] | several | - | - | -
glucuronate transport in via proton symport, periplasmatic | D-glucuronate [periplasm] + H+ [periplasm] ⇌ D-glucuronate [cytosol] + H+ [cytosol] | several | - | - | -
D-glucose diffusion extracellular to periplasm | D-glucose [extracellular space] ⇌ D-glucose [periplasm] | several | - | - | -
D-glucose transport via ABC system, periplasmatic | ATP [cytosol] + D-glucose [periplasm] + H2O [cytosol] → ADP [cytosol] + D-glucose [cytosol] + H+ [cytosol] + phosphate [cytosol] | several | 3.6.3.17 | - | -
Glycerol 3-phosphate diffusion extracellular to periplasm | Glycerol 3-phosphate [extracellular space] ⇌ Glycerol 3-phosphate [periplasm] | several | - | - | -
glycerol-3-phosphate transport in via proton symport, periplasmatic | Glycerol 3-phosphate [periplasm] + H+ [periplasm] ⇌ Glycerol 3-phosphate [cytosol] + H+ [cytosol] | several | - | - | -
Glycerol diffusion extracellular to periplasm | Glycerol [extracellular space] ⇌ Glycerol [periplasm] | several | - | - | -
Glycerol Transport via Channel, periplasmatic | Glycerol [cytosol] ⇌ Glycerol [periplasm] | several | - | - | -
Guanosine diffusion extracellular to periplasm | Guanosine [extracellular space] ⇌ Guanosine [periplasm] | several | - | - | -
Guanosine Transport in via Proton Symport Reversible, periplasmatic | Guanosine [periplasm] + H+ [periplasm] ⇌ Guanosine [cytosol] + H+ [cytosol] | several | - | - | -
Oxidized glutathione diffusion extracellular to periplasm | Oxidized glutathione [extracellular space] ⇌ Oxidized glutathione [periplasm] | several | - | - | -
oxidized glutathione irreversible uniport, periplasmatic | Oxidized glutathione [periplasm] → Oxidized glutathione [cytosol] | several | - | - | -
Water diffusion extracellular to periplasm | H2O [extracellular space] ⇌ H2O [periplasm] | several | - | - | -
H2O Transport via Diffusion, periplasmatic | H2O [periplasm] ⇌ H2O [cytosol] | several | - | - | -
Mercury (Hg+2) ABC transporter, periplasmatic | ATP [cytosol] + H2O [cytosol] + Hg2+ [cytosol] → ADP [cytosol] + H+ [cytosol] + Hg2+ [periplasm] + phosphate [cytosol] | several | - | - | -
Hg2+ diffusion extracellular to periplasm | Hg2+ [extracellular space] ⇌ Hg2+ [periplasm] | several | - | - | -
proton diffusion extracellular to periplasm | H+ [extracellular space] ⇌ H+ [periplasm] | several | - | - | -
Indole diffusion extracellular to periplasm | Indole [extracellular space] ⇌ Indole [periplasm] | several | - | - | -
Indole transport via proton symport, reversible, periplasmatic | H+ [periplasm] + Indole [periplasm] ⇌ H+ [cytosol] + Indole [cytosol] | several | - | - | -
Inosine diffusion extracellular to periplasm | Inosine [extracellular space] ⇌ Inosine [periplasm] | several | - | - | -
Inosine Transport in via Proton Symport, Reversible, periplasmatic | H+ [periplasm] + Inosine [periplasm] ⇌ H+ [cytosol] + Inosine [cytosol] | several | - | - | -
D-lactate diffusion extracellular to periplasm | D-lactate [extracellular space] ⇌ D-lactate [periplasm] | several | - | - | -
D-Lactate Transport via Proton Symport, periplasmatic | H+ [periplasm] + D-lactate [periplasm] ⇌ H+ [cytosol] + D-lactate [cytosol] | several | - | - | -
L-leucine diffusion extracellular to periplasm | L-leucine [extracellular space] ⇌ L-leucine [periplasm] | several | - | - | -
L-leucine reversible transport via proton symport, periplasmatic | H+ [periplasm] + L-leucine [periplasm] ⇌ H+ [cytosol] + L-leucine [cytosol] | several | - | - | -
magnesium diffusion extracellular to periplasm | magnesium [extracellular space] ⇌ magnesium [periplasm] | several | - | - | -
magnesium transport via ABC system, periplasmatic | ATP [cytosol] + H2O [cytosol] + magnesium [periplasm] → ADP [cytosol] + H+ [cytosol] + magnesium [cytosol] + phosphate [cytosol] | several | - | - | -
magnesium transport in/out via permease (no H+), periplasmatic | magnesium [cytosol] ⇌ magnesium [periplasm] | several | - | - | -
Mn2+ diffusion extracellular to periplasm | Mn2+ [extracellular space] ⇌ Mn2+ [periplasm] | several | - | - | -
manganese transport in via proton symport, periplasmatic | H+ [periplasm] + Mn2+ [periplasm] → H+ [cytosol] + Mn2+ [cytosol] | several | - | - | -
Menaquinone 7 diffusion extracellular to periplasm | Menaquinone 7 [extracellular space] ⇌ Menaquinone 7 [periplasm] | several | - | - | -
Menaquinone secretion (menaquinone 7), periplasmatic | Menaquinone 7 [periplasm] → Menaquinone 7 [cytosol] | several | - | - | -
Sodium diffusion extracellular to periplasm | Sodium [extracellular space] ⇌ Sodium [periplasm] | several | - | - | -
Nicotinic acid transport by proton symport reversible, periplasmatic | H+ [cytosol] + Nicotinate [cytosol] ⇌ H+ [periplasm] + Nicotinate [periplasm] | several | - | - | -
Nicotinate diffusion extracellular to periplasm | Nicotinate [extracellular space] ⇌ Nicotinate [periplasm] | several | - | - | -
Sodium Proton Antiporter (H:Na Is 1:1), periplasmatic | H+ [periplasm] + Sodium [cytosol] ⇌ H+ [cytosol] + Sodium [periplasm] | several | - | - | -
Transport of Ammonium ion, periplasmatic | Ammonium [periplasm] ⇌ Ammonium [cytosol] | several | - | - | -
Ammonium diffusion extracellular to periplasm | Ammonium [extracellular space] ⇌ Ammonium [periplasm] | several | - | - | -
O2 transport in via diffusion, periplasmatic | O2 [periplasm] → O2 [cytosol] | several | - | - | -
O2 diffusion extracellular to periplasm | O2 [extracellular space] ⇌ O2 [periplasm] | several | - | - | -
Lead diffusion extracellular to periplasm | Lead [extracellular space] ⇌ Lead [periplasm] | several | - | - | -
Lead (Pb+2) ABC transporter, periplasmatic | ATP [cytosol] + H2O [cytosol] + Lead [cytosol] → ADP [cytosol] + H+ [cytosol] + Lead [periplasm] + phosphate [cytosol] | several | - | - | -
Protoheme diffusion extracellular to periplasm | Protoheme [extracellular space] ⇌ Protoheme [periplasm] | several | - | - | -
Heme transport via ABC system, periplasmatic | ATP [cytosol] + H2O [cytosol] + Protoheme [periplasm] → ADP [cytosol] + H+ [cytosol] + Protoheme [cytosol] + phosphate [cytosol] | several | - | - | -
Transport of Orthophosphate, periplasmatic | H+ [periplasm] + phosphate [periplasm] ⇌ H+ [cytosol] + phosphate [cytosol] | several | - | - | -
hydrogenphosphate diffusion extracellular to periplasm | phosphate [extracellular space] ⇌ phosphate [periplasm] | several | - | - | -
Diphosphate export via proton symport, periplasmatic | H+ [cytosol] + Diphosphate [cytosol] → H+ [periplasm] + Diphosphate [periplasm] | several | - | - | -
Diphosphate diffusion extracellular to periplasm | Diphosphate [extracellular space] ⇌ Diphosphate [periplasm] | several | - | - | -
Putrescine diffusion extracellular to periplasm | Putrescine [extracellular space] ⇌ Putrescine [periplasm] | several | - | - | -
Putrescine-ABC transport, periplasmatic | ATP [cytosol] + H2O [cytosol] + Putrescine [periplasm] → ADP [cytosol] + H+ [cytosol] + phosphate [cytosol] + Putrescine [cytosol] | several | 3.6.3.31 | - | -
Riboflavin diffusion extracellular to periplasm | Riboflavin [extracellular space] ⇌ Riboflavin [periplasm] | several | - | - | -
riboflavin transport in via proton symport reversible, periplasmatic | H+ [periplasm] + Riboflavin [periplasm] ⇌ H+ [cytosol] + Riboflavin [cytosol] | several | - | - | -
L-Rhamnose diffusion extracellular to periplasm | L-Rhamnose [extracellular space] ⇌ L-Rhamnose [periplasm] | several | - | - | -
L-rhamnose transport via proton symport, periplasmatic | H+ [periplasm] + L-Rhamnose [periplasm] ⇌ H+ [cytosol] + L-Rhamnose [cytosol] | several | - | - | -
L-serine diffusion extracellular to periplasm | L-serine [extracellular space] ⇌ L-serine [periplasm] | several | - | - | -
L-serine reversible transport via proton symport, periplasmatic | H+ [periplasm] + L-serine [periplasm] ⇌ H+ [cytosol] + L-serine [cytosol] | several | - | - | -
Siroheme diffusion extracellular to periplasm | Siroheme [extracellular space] ⇌ Siroheme [periplasm] | several | - | - | -
Siroheme transport via ABC system, periplasmatic | ATP [cytosol] + H2O [cytosol] + Siroheme [periplasm] → ADP [cytosol] + H+ [cytosol] + phosphate [cytosol] + Siroheme [cytosol] | several | - | - | -
sulfate diffusion extracellular to periplasm | sulfate [extracellular space] ⇌ sulfate [periplasm] | several | - | - | -
sulfate transport in via proton symport, periplasmatic | H+ [periplasm] + sulfate [periplasm] ⇌ H+ [cytosol] + sulfate [cytosol] | several | - | - | -
Spermidine diffusion extracellular to periplasm | Spermidine [extracellular space] ⇌ Spermidine [periplasm] | several | - | - | -
spermidine transport via ABC system, periplasmatic | ATP [cytosol] + H2O [cytosol] + Spermidine [periplasm] → ADP [cytosol] + H+ [cytosol] + phosphate [cytosol] + Spermidine [cytosol] | several | 3.6.3.31 | - | -
Succinate diffusion extracellular to periplasm | Succinate [extracellular space] ⇌ Succinate [periplasm] | several | - | - | -
succinate transport via proton symport, periplasmatic | H+ [periplasm] + Succinate [periplasm] ⇌ H+ [cytosol] + Succinate [cytosol] | several | - | - | -
Thiamin diffusion extracellular to periplasm | Thiamin [extracellular space] ⇌ Thiamin [periplasm] | several | - | - | -
thiamine transport via ABC system, periplasmatic | ATP [cytosol] + H2O [cytosol] + Thiamin [periplasm] → ADP [cytosol] + H+ [cytosol] + phosphate [cytosol] + Thiamin [cytosol] | several | - | - | -
Thymidine diffusion extracellular to periplasm | Thymidine [extracellular space] ⇌ Thymidine [periplasm] | several | - | - | -
Thymidine Transport in via Proton Symport Reversible, periplasmatic | H+ [periplasm] + Thymidine [periplasm] ⇌ H+ [cytosol] + Thymidine [cytosol] | several | - | - | -
L-tryptophan diffusion extracellular to periplasm | L-tryptophan [extracellular space] ⇌ L-tryptophan [periplasm] | several | - | - | -
L-tryptophan reversible transport via proton symport, periplasmatic | H+ [periplasm] + L-tryptophan [periplasm] ⇌ H+ [cytosol] + L-tryptophan [cytosol] | several | - | - | -
Uridine diffusion extracellular to periplasm | Uridine [extracellular space] ⇌ Uridine [periplasm] | several | - | - | -
Uridine Transport in via Proton Symport Reversible, periplasmatic | H+ [periplasm] + Uridine [periplasm] ⇌ H+ [cytosol] + Uridine [cytosol] | several | - | - | -
aldehydo-D-xylose diffusion extracellular to periplasm | aldehydo-D-xylose [extracellular space] ⇌ aldehydo-D-xylose [periplasm] | several | - | - | -
D-Xylose Reversible Transport, periplasmatic | aldehydo-D-xylose [periplasm] ⇌ aldehydo-D-xylose [cytosol] | several | - | - | -

Subsystem: Transport, periplasmatic